AGORA2 Salmonella enterica subsp enterica serovar Enteritidis str SL909: genome-scale metabolic model of Salmonella enterica subsp enterica serovar Enteritidis str SL909 (version 2.01)
AGORA2 reconstructs the metabolism of human-associated microbes: drafts from KBase/ModelSEED refined with the DEMETER pipeline (Heinken et al. 2023, PMID 36658342).

The model has 2332 reactions, 2114 metabolites and 1451 genes. Metabolites by compartment: cytosol 1714, extracellular space 200, periplasm 200.

Subsystems (reactions, genes):
- Transport, periplasmatic: 419, 0
- Exchange/demand reaction: 218, 111
- Glycerophospholipid metabolism: 203, 68
- Fatty acid synthesis: 131, 11
- Nucleotide interconversion: 85, 69
- Arginine and proline metabolism: 46, 72
- Xenobiotics metabolism: 44, 40
- Glycolysis/gluconeogenesis: 38, 61
- Cell wall biosynthesis: 38, 40
- Vitamin B12 metabolism: 36, 30
- Valine, leucine, and isoleucine metabolism: 34, 40
- Pyruvate metabolism: 34, 66
- Reactions with no subsystem: 34, 23
- Pentose phosphate pathway: 32, 54
- Pentose and glucuronate interconversions: 31, 56
- Lipopolysaccharide biosynthesis: 30, 33
- Methionine and cysteine metabolism: 29, 38
- Folate metabolism: 28, 29
- Fructose and mannose metabolism: 28, 57
- Ubiquinone and other terpenoid-quinone biosynthesis: 24, 19
- Flavonoid, isoflavonoid, and polyphenol metabolism: 24, 22
- Tyrosine metabolism: 23, 35
- Citric acid cycle: 23, 38
- Pyrimidine synthesis: 23, 22
- Starch and sucrose metabolism: 22, 25
- Lysine metabolism: 21, 24
- Glycine, serine, alanine, and threonine metabolism: 21, 37
- Fatty acid oxidation: 21, 21
- Phenylalanine metabolism: 20, 33
- Biotin metabolism: 19, 13
- Aminosugar metabolism: 19, 32
- NAD metabolism: 19, 28
- Histidine metabolism: 19, 28
- Terpenoid backbone biosynthesis: 19, 18
- Peptide metabolism: 18, 9
- Purine catabolism: 17, 22
- Propanoate metabolism: 16, 37
- Pyrimidine catabolism: 16, 19
- Tryptophan metabolism: 16, 28
- Miscellaneous: 16, 29
- Vitamin B6 metabolism: 15, 21
- Vitamin B2 metabolism: 15, 16
- Glyoxylate and dicarboxylate metabolism: 14, 37
- Thiamine metabolism: 14, 21
- CoA synthesis: 13, 12
- Glutathione metabolism: 13, 24
- Sulfur metabolism: 13, 21
- Purine synthesis: 13, 14
- Butanoate metabolism: 12, 12
- Glutamate metabolism: 12, 19
- Galactose metabolism: 12, 20
- Inositol phosphate metabolism: 12, 13
- Drug metabolism: 11, 2
- Alanine and aspartate metabolism: 11, 21
- Beta-alanine metabolism: 9, 18
- Ascorbate and aldarate metabolism: 9, 16
- Aminobenzoate degradation: 9, 11
- Heme synthesis: 9, 11
- Urea cycle: 8, 20
- Sphingolipid metabolism: 8, 7
- Others: 8, 11
- N-glycan degradation: 7, 8
- Plant polysaccharide degradation: 6, 4
- Nucleotide sugar metabolism: 6, 16
- Unassigned: 6, 18
- Methane metabolism: 5, 5
- Cholesterol metabolism: 5, 7
- O-glycan degradation: 5, 4
- Nucleotide salvage pathway: 4, 6
- Phenylpropanoid biosynthesis: 4, 2
- Steroid metabolism: 4, 6
- Squalene and cholesterol synthesis: 4, 7
- Geraniol degradation: 4, 9
- Nitrogen metabolism: 4, 4
- Vitamin A metabolism: 4, 10
- Zeatin biosynthesis: 3, 3
- Fluorobenzoate degradation: 3, 1
- Tetrahydrobiopterin metabolism: 3, 2
- Primary amine metabolism: 3, 3
- Bile acid metabolism: 3, 2
- Fatty acid biosynthesis: 3, 2
- Taurine and hypotaurine metabolism: 3, 7
- Selenoamino acid metabolism: 3, 4
- ROS detoxification: 3, 10
- Toluene degradation: 2, 3
- Atrazine degradation: 2, 2
- Benzoate degradation: 2, 2
- Oxidative phosphorylation: 2, 4
- Biosynthesis of siderophore group nonribosomal peptides: 2, 3
- Nicotine degradation: 2, 2
- tRNA Charging: 2, 3
- Xylene degradation: 2, 1
- Histone phosphorylation: 2, 5
- Limonene and pinene degradation: 2, 3
- Naphthalene degradation: 2, 2
- CoA catabolism: 2, 3
- Carbon fixation pathways in prokaryotes: 1, 4
- alpha-Linolenic acid metabolism: 1, 1
- Glycine, serine and threonine metabolism: 1, 1
- Phosphonate and phosphinate metabolism: 1, 1
- Transport, extracellular: 1, 0
- C5-branched dibasic acid metabolism: 1, 2
- Inorganic ion metabolism: 1, 1
- Arachidonic acid metabolism: 1, 2
- Alkaloid synthesis: 1, 1
- Chloroalkane and chloroalkene degradation: 1, 1
- D-Arginine and D-ornithine metabolism: 1, 2
- Oxalate metabolism: 1, 1
- Cyanoamino acid metabolism: 1, 5
- Aminophosphonate metabolism: 1, 2
- Lipoate metabolism: 1, 2
- Phosphatidylinositol phosphate metabolism: 1, 1
- Carbon fixation in photosynthetic organisms: 1, 1
- Isoquinoline alkaloid biosynthesis: 1, 1
- Bile acid synthesis: 1, 6